Organism: Homo sapiens
Category: Metabolic

Description:
A triglyceride (TG, triacylglycerol, TAG, or triacylglyceride) is an ester derived from glycerol and three fatty acids. Triglycerides are the main constituents of body fat in humans and other animals, as well as vegetable fat. They are also present in the blood to enable the bidirectional transference of adipose fat and blood glucose from the liver, and are a major component of human skin oils. (Wikipedia) De novo biosynthesis of triglycerides is also known as the phosphatidic acid pathway, and it is mainly associated with the liver and adipose tissue. All membrane-localized enzymes are coloured dark green in the image. First, dihydroxyacetone phosphate (or glycerone phosphate) from glycolysis is used by the cytosolic enzyme glycerol-3-phosphate dehydrogenase [NAD(+)] to synthesize sn-glycerol 3-phosphate. Second, the mitochondrial outer membrane enzyme glycerol-3-phosphate acyltransferase esterifies an acyl-group to the sn-1 position of sn-glycerol 3-phosphate to form 1-acyl-sn-glycerol 3-phosphate (lysophosphatidic acid or LPA). The next three steps are localized to the endoplasmic reticulum membrane. The enzyme 1-acyl-sn-glycerol-3-phosphate acyltransferase converts LPA into phosphatidic acid (1,2-diacyl-sn-glycerol 3-phosphate) by esterifying an acyl-group to the sn-2 position of the glycerol backbone. Next, magnesium-dependent phosphatidate phosphatase catalyzes the conversion of phosphatidic acid into diacylglycerol. Last, the enzyme diacylglycerol O-acyltransferase synthesizes triacylglycerol from diacylglycerol and a fatty acyl-CoA.

Reactions and transport:
1. NADH + Dihydroxyacetone phosphate + Hydrogen Ion => NAD + Glycerol 3-phosphate; enzyme: Glycerol-3-phosphate dehydrogenase [NAD(+)], cytoplasmic (GPD1)
2. Isodocosanoyl-CoA + Glycerol 3-phosphate => Coenzyme A + LPA(i-22:0/0:0); enzyme: Glycerol-3-phosphate acyltransferase 1, mitochondrial (GPAM)
3. LPA(i-22:0/0:0) + Pentadecanoyl-CoA => Coenzyme A + PA(i-22:0/15:0); enzyme: 1-acyl-sn-glycerol-3-phosphate acyltransferase alpha (AGPAT1)
4. Water + PA(i-22:0/15:0) => DG(i-22:0/15:0/0:0) + Phosphate; enzyme: Phosphatidate phosphatase LPIN1 (LPIN1)
5. DG(i-22:0/15:0/0:0) + Isononadecanoyl-CoA => Coenzyme A + TG(i-22:0/15:0/i-19:0); enzyme: Diacylglycerol O-acyltransferase 1 (DGAT1)

Linked pathways:
Glycolysis via Dihydroxyacetone phosphate

Proteins:
Glycerol-3-phosphate acyltransferase 1, mitochondrial (GPAM, Q9HCL2); Glycerol-3-phosphate dehydrogenase [NAD(+)], cytoplasmic (GPD1, P21695); 1-acyl-sn-glycerol-3-phosphate acyltransferase alpha (AGPAT1, Q99943); Diacylglycerol O-acyltransferase 1 (DGAT1, O75907); Phosphatidate phosphatase LPIN1 (LPIN1, Q14693)

Metabolites:
Coenzyme A; DG(i-22:0/15:0/0:0); Dihydroxyacetone phosphate; Glycerol 3-phosphate; Hydrogen Ion; Isodocosanoyl-CoA; Isononadecanoyl-CoA; LPA(i-22:0/0:0); NAD; NADH; PA(i-22:0/15:0); Pentadecanoyl-CoA; Phosphate; TG(i-22:0/15:0/i-19:0); Water

References:
PMID 18238778, PMID 21873652, PMID 16214399, PMID 8944226, PMID 24549054, PMID 7772607, PMID 14702039, PMID 17974005

Pathway: De Novo Triacylglycerol Biosynthesis TG(i-22:0/15:0/i-19:0) (SMP0041720, PW042624)